Path2Models BMID000000140410: Reactions with no subsystem (part 1 of 4)
Organism: Persephonella marina (strain DSM 14350 / EX-H1)
535 reactions and 334 genes.

- coenzyme M + Coenzyme B <-> CoM-S-S-CoB(4-) in the intracellular. Coenzyme B:coenzyme M:methanophenazine oxidoreductase (EC 1.8.98.1), encoded by PERMA_0358. KEGG R09092.
- isocitrate(3-) <-> citrate in the intracellular. citrate hydroxymutase (EC 4.2.1.3), encoded by PERMA_1441. KEGG R01324.
- citrate <-> acetate + oxaloacetate in the intracellular. citrate oxaloacetate-lyase (forming acetate from the pro-S carboxymethyl group of citrate) (EC 4.1.3.6), encoded by PERMA_1040 or PERMA_1528 or PERMA_1714 or PERMA_1715. KEGG R00362.
- H(+) + thioredoxin + trioxidosulfanidosulfate(1-) + O-acetyl-L-serine zwitterion <-> thioredoxin disulfide + acetate + L-cysteine zwitterion + HSO(3)(-) in the intracellular. O3-acetyl-L-serine:thiosulfate 2-amino-2-carboxyethyltransferase (reducing, L-cysteine-forming) (EC 2.5.1.47, 2.5.1.49, 4.2.99.8), encoded by PERMA_1581. KEGG R04859.
- 2 H(+) + acetate + L-selenocysteine zwitterion <-> H(+) + O-acetyl-L-serine zwitterion + hydrogen selenide in the intracellular. O3-Acetyl-L-serine acetate-lyase (adding hydrogen sulfide) (EC 2.5.1.47), encoded by MetaCyc_GIZP_1581_MONOMER. KEGG R03601.
- H(+) + NADPH + glutathioselenol(1-) <-> NADP(+) + glutathione + hydrogen selenide in the intracellular. MNXR62703_i, no gene assigned.
- elemental sulfur + glutathione <-> S-sulfanylglutathionate(1-) in the intracellular. MNXR24790_i, no gene assigned.
- glutathione + intracellular S0 <-> S-sulfanylglutathionate(1-) in the intracellular. MNXR23095_i, no gene assigned.
- 2 H(+) + 2 S-sulfanylglutathionate(1-) <-> bisorganyltrisulfane + hydrogen sulfide in the intracellular. MNXR37333_i, no gene assigned.
- AH2 + poly(sulfide) macromolecule <-> poly(sulfide) macromolecule + hydrogen sulfide + an oxidized electron acceptor in the intracellular. MNXR63485_i (EC 1.97.1.3), encoded by MetaCyc_GIZP_661_MONOMER.
- H(+) + poly(sulfide) macromolecule <-> elemental sulfur + hydrogen sulfide in the intracellular. MNXR37787_i, no gene assigned.
- an electron-transfer-related quinone + hydrogen sulfide <-> intracellular S0 + an electron-transfer-related quinol in the intracellular. MNXR49357_i (EC 1.8.5.4), encoded by MetaCyc_GIZP_498_MONOMER or MetaCyc_GIZP_1460_MONOMER.
- intracellular S0 + holo-[acyl-carrier protein] <-> a perthiol + intracellular S0 in the intracellular. MNXR37479_i, no gene assigned.
- a DsrEFH complex + a perthiol <-> [DsrEFH complex] persulfide + holo-[acyl-carrier protein] in the intracellular. MNXR37480_i, no gene assigned.
- a DsrEFH complex + [DsrC] persulfide <-> [DsrEFH complex] persulfide + a DsrC sulfur carrier protein in the intracellular. MNXR21810_i, no gene assigned.
- a DsrC protein with an intramolecular disulfide bond <-> a DsrC sulfur carrier protein in the intracellular. MNXR21792_i, no gene assigned.
- H(+) + holo-[acyl-carrier protein] + malonyl-CoA <-> CoA + a malonyl-[acp] in the intracellular. MNXR62017_i (EC 2.3.1.39), encoded by MetaCyc_GIZP_647_MONOMER.
- a 3-oxo-glutaryl-[acp] methyl ester + CoA + CO(2) <-> a malonyl-[acp] + malonyl-CoA methyl ester in the intracellular. MNXR62388_i (EC 2.3.1.180), encoded by MetaCyc_GIZP_1902_MONOMER or MetaCyc_GIZP_761_MONOMER.
- a cis,cis-delta11,29-C48:2-[acp] + a malonyl-[acp] <-> a cis,cis-delta13,31-3-oxo-C50:2-[acp] + CO(2) + holo-[acyl-carrier protein] in the intracellular. MNXR64010_i (EC 2.3.1.179), encoded by MetaCyc_GIZP_508_MONOMER.
- H(+) + a cis,cis-delta13,31-3-oxo-C50:2-[acp] + NADPH <-> a cis,cis-delta13,31-3-hydroxy C50:2-[acp] + NADP(+) in the intracellular. MNXR64011_i (EC 1.1.1.100), encoded by MetaCyc_GIZP_506_MONOMER or MetaCyc_GIZP_1397_MONOMER.
- H(+) + NADPH <-> NADP(+) + H2 in the intracellular. hydrogen:NADP+ oxidoreductase (EC 1.12.1.2, 1.12.1.3), encoded by MetaCyc_GIZP_913_MONOMER. KEGG R07181.
- H(+) + formate <-> CO(2) + H2 in the intracellular. R09094, encoded by PERMA_0576 or MetaCyc_GIZP_574_MONOMER. KEGG R09094.
- CoA + pyruvate + NAD(+) <-> NADH(2-) + CO(2) + acetyl-CoA(4-) in the intracellular. pyruvate:NAD+ 2-oxidoreductase (CoA-acetylating) (EC 1.2.1.-, 1.2.1.51, 1.2.4.1, 1.8.1.4, 2.3.1.12), encoded by PERMA_0528 or PERMA_0529 or PERMA_0530 or PERMA_0531 or PERMA_0560 or MetaCyc_GIZP_560_MONOMER. KEGG R00209.
- acetyl-CoA(4-) + Carboxybiotin-carboxyl-carrier protein <-> malonyl-CoA(5-) + Holo-[carboxylase] in the intracellular. Acetyl-CoA:carbon-dioxide ligase (ADP-forming) (EC 6.4.1.2), encoded by PERMA_0043 or PERMA_1083 or PERMA_1507 or PERMA_1848. KEGG R04386.
- ATP + bicarbonate + Holo-[carboxylase] <-> Carboxybiotin-carboxyl-carrier protein + ADP + phosphate in the intracellular. biotin-carboxyl-carrier-protein:carbon-dioxide ligase (ADP-forming) (EC 6.3.4.14), encoded by PERMA_1507 or PERMA_0043 or PERMA_1083 or PERMA_1848. KEGG R04385.
- 5,6,7,8-tetrahydrosarcinapterin + acetyl-CoA(4-) <-> 5-methyltetrahydrosarcinapterin(4-) + CoA + carbon monoxide(1+) in the intracellular. Tetrahydrosarcinapterin + Acetyl-CoA <=> 5-Methyl-H4SPT + CoA + CO (EC 2.3.1.-), encoded by PERMA_0106. KEGG R10219.
- CoA + a ribosomal protein-N-acetyl-L-alanine <-> acetyl-CoA(4-) + a ribosomal protein-L-alanine in the intracellular. MNXR19372_i (EC 2.3.1.128), encoded by MetaCyc_GIZP_1567_MONOMER.
- acetoacetate + L-3-aminobutanoyl-CoA(3-) <-> acetyl-CoA(4-) + (5S)-5-amino-3-oxohexanoic acid zwitterion in the intracellular. MNXR20687_i, no gene assigned.
- H2O + 3-[(3aS,4S,5R,7aS)-5-hydroxy-7a-methyl-1-oxo-octahydro-1H-inden-4-yl]-3-oxopropanoyl-CoA <-> H(+) + 3-[(3aS,4S,5R,7aS)-5-hydroxy-7a-methyl-1-oxo-octahydro-1H-indene-4-carboxylate + acetyl-CoA(4-) in the intracellular. MNXR22346_i (EC 3.1.2.-), no gene assigned.
- H(+) + NADH(2-) + acetyl-CoA(4-) + acetaldehyde <-> CoA + acetoin + NAD(+) in the intracellular. acetyl-CoA:acetoin O-acetyltransferase (EC 2.3.1.190), no gene assigned. KEGG R09524.
- CoA + 2-oxoglutarate + NAD(+) <-> NADH(2-) + CO(2) + succinyl-CoA(5-) in the intracellular. 2-Oxoglutarate dehydrogenase complex (EC 1.2.1.52, 1.2.4.2, 1.8.1.4, 2.3.1.61), encoded by PERMA_0560 or PERMA_1135 or PERMA_1136. KEGG R08549.
- 2 H(+) + 2-oxoglutarate + Enzyme N6-(lipoyl)lysine <-> CO(2) + [Dihydrolipoyllysine-residue succinyltransferase] S-succinyldihydrolipoyllysine in the intracellular. 2-oxoglutarate:[dihydrolipoyllysine-residue succinyltransferase]-lipoyllysine 2-oxidoreductase (decarboxylating, acceptor-succinylating) (EC 1.2.4.2), encoded by PERMA_0560 or PERMA_1135 or PERMA_1136. KEGG R01700.
- NAD(+) + (2R,3S)-3-isopropylmalate(2-) <-> NADH(2-) + CO(2) + 4-methyl-2-oxopentanoate in the intracellular. RXN-13158.c (EC 1.1.1.85), encoded by PERMA_0387 or MetaCyc_GIZP_386_MONOMER. KEGG R10052.
- H(+) + 2-acetyllactate + an oxidized electron acceptor <-> CO(2) + butane-2,3-dione + AH2 in the intracellular. MNXR63289_i, no gene assigned.
- AH2 + fumarate(2-) <-> succinate(2-) + an oxidized electron acceptor in the intracellular. succinate:acceptor oxidoreductase (EC 1.3.99.1), encoded by PERMA_0359 or PERMA_1387 or PERMA_1746 or MetaCyc_GIZP_357_MONOMER. KEGG R00412.
- H2O + carbon monoxide + an oxidized electron acceptor <-> CO(2) + AH2 in the intracellular. MNXR58298_i (EC 1.2.99.2), encoded by MetaCyc_GIZP_106_MONOMER.
- 2 H(+) + 2-iminoacetate + 5'-deoxyadenosine + L-methionine zwitterion + 4-methylphenol + an oxidized electron acceptor <-> S-adenosyl-L-methionine + AH2 + L-tyrosine zwitterion in the intracellular. MNXR57578_i (EC 4.1.99.19), no gene assigned.
- H2O + hydroxylamine + an oxidized electron acceptor <-> NH4(+) + AH2 + dioxygen in the intracellular. ammonia monooxygenase (EC 1.14.99.39), no gene assigned. KEGG R09519.
- H(+) + NADH(2-) + an oxidized electron acceptor <-> AH2 + NAD(+) in the intracellular. NADH:acceptor oxidoreductase (EC 1.6.99.3, 1.6.99.5), encoded by MetaCyc_GIZP_143_MONOMER or MetaCyc_GIZP_144_MONOMER or MetaCyc_GIZP_959_MONOMER or MetaCyc_GIZP_960_MONOMER or MetaCyc_GIZP_1410_MONOMER or MetaCyc_GIZP_1411_MONOMER or MetaCyc_GIZP_1412_MONOMER or MetaCyc_GIZP_1413_MONOMER or MetaCyc_GIZP_1414_MONOMER or MetaCyc_GIZP_1415_MONOMER or MetaCyc_GIZP_1416_MONOMER or MetaCyc_GIZP_1417_MONOMER or MetaCyc_GIZP_1418_MONOMER or MetaCyc_GIZP_1419_MONOMER or MetaCyc_GIZP_1367_MONOMER or MetaCyc_GIZP_1746_MONOMER. KEGG R00281.
- AH2 + (2E)-3-[(3aS,4S,5R,7aS)-5-hydroxy-7a-methyl-1-oxo-octahydro-1H-inden-4-yl]prop-2-enoyl-CoA <-> 5-hydroxy-3-[(3aS,4S,5R,7aS)-7a-methyl-1,5-dioxo-octahydro-1H-inden-4-yl]propanoyl-CoA + an oxidized electron acceptor in the intracellular. MNXR62680_i (EC 1.3.99.-), no gene assigned.
- H(+) + NADPH + 3-[(3aS,4S,7aS)-7a-methyl-1,5-dioxo-octahydro-1H-inden-4-yl]propanoyl-CoA <-> 5-hydroxy-3-[(3aS,4S,5R,7aS)-7a-methyl-1,5-dioxo-octahydro-1H-inden-4-yl]propanoyl-CoA + NADP(+) in the intracellular. MNXR22342_i (EC 1.1.1.145), no gene assigned.
- H(+) + (S)-2-hydroxy-2-ethyl-3-oxobutanoate + NADPH <-> (2R,3R)-2,3-dihydroxy-3-methylpentanoate + NADP(+) in the intracellular. MNXR3146_i (EC 1.1.1.86), encoded by MetaCyc_GIZP_155_MONOMER.
- H(+) + NADPH + selenodiglutathione(2-) <-> H(+) + NADP(+) + glutathione + glutathioselenol(1-) in the intracellular. MNXR62701_i, no gene assigned.
- hypoglycin A + glutathione <-> hypoglycin B + L-cysteinylglycine in the intracellular. MNXR23659_i (EC 2.3.2.2), encoded by MetaCyc_GIZP_1250_MONOMER or MetaCyc_GIZP_103_MONOMER.
- 3 H(+) + selenous acid + AMP + glutathione disulfide(2-) <-> 2 H(+) + adenosine 5'-phosphoselenate + 2 glutathione in the intracellular. MNXR62674_i (EC 1.8.4.9), no gene assigned.
- H(+) + aldehyde + NADPH <-> NADP(+) + a primary alcohol in the intracellular. primary_alcohol:NADP+ oxidoreductase (EC 1.1.1.2, 1.1.1.71), encoded by MetaCyc_GIZP_31_MONOMER or MetaCyc_GIZP_463_MONOMER. KEGG R00625, R07328.
- thioredoxin + alkyl hydroperoxide <-> thioredoxin disulfide + H2O + a primary alcohol in the intracellular. MNXR63926_i (EC 1.11.1.15), encoded by MetaCyc_GIZP_896_MONOMER.
- a primary alcohol + 2 an oxidized cytochrome c550 <-> aldehyde + 2 a reduced cytochrome c550 in the intracellular. MNXR37387_i (EC 1.1.2.8), encoded by MetaCyc_GIZP_31_MONOMER or MetaCyc_GIZP_463_MONOMER.
- a primary alcohol + an oxidized azurin <-> aldehyde + a reduced azurin in the intracellular. alcohol:azurin oxidoreductase (EC 1.1.9.1), encoded by MetaCyc_GIZP_31_MONOMER or MetaCyc_GIZP_463_MONOMER. KEGG R09480.
- 2 an oxidized cytochrome cL + a primary alcohol <-> 2 a reduced cytochrome cL + aldehyde in the intracellular. MNXR37386_i (EC 1.1.2.7), encoded by MetaCyc_GIZP_31_MONOMER or MetaCyc_GIZP_463_MONOMER.
- H(+) + fatty acid anion + a primary alcohol <-> carboxylic ester + H2O in the intracellular. Carboxylic-ester hydrolase (EC 3.1.1.1), encoded by MetaCyc_GIZP_1854_MONOMER. KEGG R00630.
- H2O + NAD(+) + a primary alcohol <-> H(+) + NADH(2-) + alkyl hydroperoxide in the intracellular. MNXR62107_i (EC 1.8.1.-), encoded by MetaCyc_GIZP_133_MONOMER or MetaCyc_GIZP_1128_MONOMER.
- 3 H(+) + 2 NADH(2-) + L-histidine zwitterion <-> L-histidinol(1+) + H2O + 2 NAD(+) in the intracellular. L-Histidinol:NAD+ oxidoreductase (EC 1.1.1.23), encoded by PERMA_1846 or MetaCyc_GIZP_1844_MONOMER. KEGG R01158.
- H(+) + NADH(2-) <-> NAD(+) + H2 in the intracellular. Hydrogen:NAD+ oxidoreductase (EC 1.12.1.2, 1.8.1.15), encoded by MetaCyc_GIZP_913_MONOMER. KEGG R00700.
- 2 H(+) + a reduced hydrogenase 3 <-> an oxidized hydrogenase 3 + H2 in the intracellular. MNXR62576_i, encoded by MetaCyc_GIZP_913_MONOMER.
- H(+) + a reduced hydrogenase 3 + CO(2) <-> an oxidized hydrogenase 3 + formate in the intracellular. MNXR22038_i, no gene assigned.
- H2O + formyl-L-methionyl peptide <-> H(+) + formate + methionyl peptide in the intracellular. Formyl-L-methionyl peptide amidohydrolase (EC 3.5.1.88), encoded by MetaCyc_GIZP_110_MONOMER or MetaCyc_GIZP_633_MONOMER. KEGG R05635.
- 3 H(+) + 5'-deoxyadenosine + formate + L-methionine zwitterion + 4-amino-2-methyl-5-phosphonatomethylpyrimidine(2-) + carbon monoxide <-> S-adenosyl-L-methionine + 5-amino-1-(5-phosphonato-D-ribosyl)imidazol-3-ium in the intracellular. MNXR57577_i (EC 4.1.99.17), encoded by MetaCyc_GIZP_794_MONOMER.
- S-adenosyl-L-methionine + a reduced flavodoxin + a [formate C acetyltransferase]-glycine <-> a [formate C acetyltransferase]-glycin -2-yl radical + a flavodoxin semiquinone + 5'-deoxyadenosine + L-methionine zwitterion in the intracellular. MNXR49917_i (EC 1.97.1.4), encoded by MetaCyc_GIZP_855_MONOMER.
- H(+) + S-adenosyl-L-homocysteine + 5'-deoxyadenosine + L-methionine zwitterion + an unsulfurated sulfur acceptor + 2-methylthio-N-6-isopentyl adenosine-37 tRNA <-> 2 S-adenosyl-L-methionine + N-6-isopentyl adenosine-37 tRNA + S-sulfanyl-[acceptor] in the intracellular. MNXR49860_i (EC 2.8.1.-), encoded by MetaCyc_GIZP_759_MONOMER.
- an L-cysteine desulfurase + S-sulfanyl-[acceptor] <-> an [L-cysteine desulfurase]-S-sulfanyl-L-cysteine + a sulfur acceptor in the intracellular. MNXR49618_i, encoded by MetaCyc_GIZP_217_MONOMER.
- a carboxy-adenylated small subunit of molybdopterin synthase + an [L-cysteine desulfurase]-S-sulfanyl-L-cysteine <-> a thiocarboxylated small subunit of molybdopterin synthase + AMP + an L-cysteine desulfurase in the intracellular. MNXR22178_i (EC 2.8.1.11), encoded by MetaCyc_GIZP_129_MONOMER.
- 2 a small subunit of molybdopterin synthase + molybdopterin(3-) <-> 2 a thiocarboxylated small subunit of molybdopterin synthase + precursor Z + H2O in the intracellular. MNXR63500_i (EC 2.8.1.12), no gene assigned.
- diphosphate(3-) + precursor Z <-> GTP in the intracellular. MNXR9544_i (EC 4.1.99.18), encoded by MetaCyc_GIZP_1089_MONOMER.
- L-cysteine zwitterion + an L-cysteine desulfurase <-> L-alanine zwitterion + an [L-cysteine desulfurase]-S-sulfanyl-L-cysteine in the intracellular. MNXR24160_i (EC 2.8.1.7), encoded by MetaCyc_GIZP_1064_MONOMER or MetaCyc_GIZP_217_MONOMER.
- AMP + an L-cysteine desulfurase + a thiocarboxy-adenylated-[ThiS-Protein] <-> an [L-cysteine desulfurase]-S-sulfanyl-L-cysteine + a carboxy-adenylated-[ThiS sulfur-carrier protein] in the intracellular. MNXR22265_i, no gene assigned.
- diphosphate(3-) + a carboxy-adenylated-[ThiS sulfur-carrier protein] <-> a ThiS sulfur-carrier protein + ATP in the intracellular. MNXR24017_i (EC 2.7.7.73), no gene assigned.
- 2-iminoacetate + 1-deoxy-D-xylulose 5-phosphate(2-) + a thiocarboxy-adenylated-[ThiS-Protein] <-> a ThiS sulfur-carrier protein + 2 H2O + (R,Z)- 2-(2-carboxy-4-methylthiazol-5(2H)-ylidene)ethyl phosphate in the intracellular. MNXR24802_i (EC 2.8.1.10), encoded by MetaCyc_GIZP_580_MONOMER.
- 2 H(+) + 2-Methyl-4-amino-5-hydroxymethylpyrimidine diphosphate + (R,Z)- 2-(2-carboxy-4-methylthiazol-5(2H)-ylidene)ethyl phosphate <-> diphosphate(3-) + CO(2) + thiamine(1+) monophosphate(2-) in the intracellular. MNXR62641_i (EC 2.5.1.3), encoded by MetaCyc_GIZP_1122_MONOMER or MetaCyc_GIZP_1409_MONOMER.
- H(+) + a 2(R)-hydroperoxy fatty acid <-> CO(2) + H2O + fatty aldehyde in the intracellular. MNXR63219_i, no gene assigned.
- 2 CO(2) + methanethiol + ethene <-> 4-methylthio-2-oxobutanoate + hydroxyl in the intracellular. MNXR62620_i, no gene assigned.
- H(+) + Fe(2+) + hydrogen peroxide <-> Fe(3+) + H2O + hydroxyl in the intracellular. MNXR62621_i, no gene assigned.
- H(+) + 8-oxo-dGTP <-> dGTP(3-) + hydroxyl in the intracellular. MNXR62372_i, no gene assigned.
- H(+) + 8-oxo-GTP <-> GTP + hydroxyl in the intracellular. MNXR62371_i, no gene assigned.
- H2O + dGTP(3-) + an oxidized flavodoxin <-> a reduced flavodoxin + GTP in the intracellular. MNXR24366_i, no gene assigned.
- H2O + dCTP(3-) + an oxidized flavodoxin <-> a reduced flavodoxin + CTP(3-) in the intracellular. MNXR24363_i, no gene assigned.
- H2O + an oxidized flavodoxin + dUTP(3-) <-> UTP (3-) + a reduced flavodoxin in the intracellular. MNXR24364_i, no gene assigned.
- H2O + dATP + an oxidized flavodoxin <-> ATP + a reduced flavodoxin in the intracellular. MNXR24365_i, no gene assigned.
- 7-oxoheptanoyl-[acyl-carrier-protein]: + an oxidized flavodoxin + H2O <-> a pimelyl-[acp] + a reduced flavodoxin + H(+) in the intracellular. RXN-13837, no gene assigned.
- H(+) + a pimelyl-[acp] + L-alanine zwitterion <-> 8-amino-7-oxononanoic acid zwitterion + CO(2) + holo-[acyl-carrier protein] in the intracellular. MNXR37414_i (EC 2.3.1.47), encoded by MetaCyc_GIZP_1229_MONOMER.
- sn-glycerol 3-phosphate(2-) + acyl-[acyl-carrier protein] <-> 1-acyl-sn-glycerol 3-phosphate + holo-[acyl-carrier protein] in the intracellular. acyl-ACP:sn-glycerol-3-phosphate 1-O-acyltransferase (EC 2.3.1.15), encoded by MetaCyc_GIZP_762_MONOMER. KEGG R09380.
- 1-acyl-sn-glycerol 3-phosphate + phosphate <-> acyl monophosphate + sn-glycerol 3-phosphate(2-) in the intracellular. MNXR37894_i (EC 2.3.1.-), encoded by MetaCyc_GIZP_614_MONOMER.
- H(+) + fatty acid anion + phosphate <-> acyl monophosphate + H2O in the intracellular. Acyl phosphate phosphohydrolase (EC 3.6.1.7), encoded by MetaCyc_GIZP_1848_MONOMER. KEGG R00539.
- phosphate + acyl-[acyl-carrier protein] <-> acyl monophosphate + holo-[acyl-carrier protein] in the intracellular. MNXR63780_i, no gene assigned.
- a cis,cis-delta15,27-C46:2-[acp] + a malonyl-[acp] <-> a cis,cis-delta17,29-3-oxo-C48:2-[acp] + CO(2) + holo-[acyl-carrier protein] in the intracellular. MNXR64076_i (EC 2.3.1.179), encoded by MetaCyc_GIZP_508_MONOMER.
- H(+) + a cis,cis-delta17,29-3-oxo-C48:2-[acp] + NADPH <-> a cis,cis-delta17,29-3-hydroxyC48:2-[acp] + NADP(+) in the intracellular. MNXR64079_i (EC 1.1.1.100), encoded by MetaCyc_GIZP_506_MONOMER or MetaCyc_GIZP_1397_MONOMER.
- H(+) + a trans-2-enoyl-[acyl-carrier protein] + NADPH <-> NADP(+) + a 2,3,4-saturated fatty acyl-[acp] in the intracellular. MNXR20331_i (EC 1.3.1.10), no gene assigned.
- CO(2) + a 3-oxoacyl-[acp] + holo-[acyl-carrier protein] <-> a 2,3,4-saturated fatty acyl-[acp] + a malonyl-[acp] in the intracellular. MNXR36837_i (EC 2.3.1.41), no gene assigned.
- H(+) + NADH(2-) + a trans-2-enoyl-[acyl-carrier protein] <-> a 2,3,4-saturated fatty acyl-[acp] + NAD(+) in the intracellular. MNXR20330_i (EC 1.3.1.9), encoded by MetaCyc_GIZP_1872_MONOMER.
- NADH(2-) + 3-ammonio-2-oxopropyl phosphate(1-) + CO(2) <-> 4-(phosphonooxy)-L-threonine + NAD(+) in the intracellular. 4-(phosphonooxy)threonine:NAD oxidoreductase (EC 1.1.1.262), encoded by MetaCyc_GIZP_124_MONOMER. KEGG R05837.
- 2 H(+) + NADH(2-) + urate <-> 9H-xanthine + H2O + NAD(+) in the intracellular. MNXR26379_i (EC 1.17.1.4), no gene assigned.
- H(+) + NADH(2-) + lipoamide <-> (R)-dihydrolipoamide + NAD(+) in the intracellular. Dihydrolipoamide:NAD+ oxidoreductase (EC 1.8.1.4), encoded by MetaCyc_GIZP_560_MONOMER. KEGG R01698.
- H(+) + NADH(2-) + an [apo BCAA dehydrogenase E2 protein] N6-lipoyl-L-lysine <-> an [apo BCAA dehydrogenase E2 protein] N6-dihydrolipoyl-L-lysine + NAD(+) in the intracellular. MNXR22918_i (EC 1.8.1.4), encoded by MetaCyc_GIZP_560_MONOMER.
- H(+) + NADH(2-) + a [pyruvate dehydrogenase E2 protein] N6-lipoyl-L-lysine <-> a [pyruvate dehydrogenase E2 protein] N6-dihydrolipoyl-L-lysine + NAD(+) in the intracellular. MNXR24110_i (EC 1.8.1.4), encoded by MetaCyc_GIZP_560_MONOMER.
- CoA + a [pyruvate dehydrogenase E2 protein] N6-S-acetyldihydrolipoyl-L-lysine <-> a [pyruvate dehydrogenase E2 protein] N6-dihydrolipoyl-L-lysine + acetyl-CoA(4-) in the intracellular. MNXR24111_i (EC 2.3.1.12), no gene assigned.
- H(+) + ADP + phosphate + malonyl-CoA <-> acetyl-CoA(4-) + ATP + bicarbonate in the intracellular. MNXR61852_i (EC 6.4.1.2), encoded by MetaCyc_GIZP_1082_MONOMER or MetaCyc_GIZP_1456_MONOMER or MetaCyc_GIZP_43_MONOMER or MetaCyc_GIZP_1846_MONOMER.
- H(+) + a carboxylated-biotinylated [BCCP dimer] + ADP + phosphate <-> ATP + bicarbonate + a biotinylated [BCCP dimer] in the intracellular. MNXR20175_i (EC 6.3.4.14), encoded by MetaCyc_GIZP_1506_MONOMER or MetaCyc_GIZP_1634_MONOMER.
- oxaloacetate + phosphate <-> bicarbonate + phosphoenolpyruvate in the intracellular. MNXR6776_i (EC 4.1.1.31), no gene assigned.
- 2 H(+) + carbamoyl phosphate(2-) + 2 ADP + phosphate <-> NH4(+) + 2 ATP + bicarbonate in the intracellular. R07641 (EC 6.3.4.16, 6.3.5.5), encoded by MetaCyc_GIZP_857_MONOMER or MetaCyc_GIZP_1120_MONOMER or MetaCyc_GIZP_1284_MONOMER. KEGG R07641.
- H2O + [tRNAArg2]-adenosine34 <-> NH4(+) + [tRNAArg2]-inosine34 in the intracellular. MNXR24109_i (EC 3.5.4.-), encoded by MetaCyc_GIZP_149_MONOMER.
- H(+) + NH4(+) <-> NH4(+) in the intracellular. MNXR24226_i, no gene assigned.
- NH4(+) + hydrogen peroxide + pyruvate <-> D-alanine zwitterion + H2O + dioxygen in the intracellular. D-alanine:oxygen oxidoreductase (deaminating) (EC 1.4.3.19, 1.4.3.3), encoded by MetaCyc_GIZP_963_MONOMER. KEGG R05861.
- 4 H2O + 2 a peptidoglycan dimer (mycobacteria) <-> H(+) + a peptidoglycan with D,D cross-links (mycobacteria) + 4 D-alanine zwitterion + ω, mono-trans,octa-cis-decaprenyl diphosphate in the intracellular. MNXR21182_i, no gene assigned.
- H(+) + ω, mono-trans,octa-cis-decaprenyl diphosphate + a peptidoglycan dimer (mycobacteria) <-> 2 N-acetylglucosamine--N-acetylmuramyl-(pentapeptide) pyrophosphoryl-decaprenol in the intracellular. MNXR21372_i (EC 2.4.1.-), no gene assigned.
- H(+) + N-acetylglucosamine--N-acetylmuramyl-(pentapeptide) pyrophosphoryl-decaprenol + UDP <-> N-acetylmuramoyl-pentapeptide-diphospho-decaprenol + UDP-N-acetyl-alpha-D-glucosamine(2-) in the intracellular. MNXR62270_i (EC 2.4.1.227), encoded by MetaCyc_GIZP_621_MONOMER.
- UDP-N-acetylmuramoyl-L-alanyl-D-glutamyl-6-carboxy-L-lysyl-D-alanyl-D-alanine + trans,octacis-decaprenyl phosphate <-> N-acetylmuramoyl-pentapeptide-diphospho-decaprenol + UMP(2-) in the intracellular. MNXR62269_i (EC 2.7.8.-), encoded by MetaCyc_GIZP_1041_MONOMER.
- UMP(2-) + H2O <-> uridine + phosphate in the intracellular. RXN-14025, no gene assigned.
- H2O + uridine <-> uracil + aldehydo-D-ribose in the intracellular. MNXR6175_i (EC 3.2.2.3), no gene assigned.
- H2O + cytidine <-> aldehydo-D-ribose + cytosine in the intracellular. MNXR5507_i (EC 3.2.2.-), no gene assigned.
- beta-D-ribose <-> aldehydo-D-ribose in the intracellular. MNXR24255_i, no gene assigned.
- H2O + guanosine <-> aldehydo-D-ribose + guanine in the intracellular. MNXR24172_i (EC 3.2.2.1), no gene assigned.
- 7-ammoniomethyl-7-deazaguanine + a guanine34 in tRNA <-> a 7-aminomethyl-7-deazaguanosine34 in tRNA + guanine in the intracellular. MNXR63854_i (EC 2.4.2.29), encoded by MetaCyc_GIZP_1876_MONOMER.
- 2 H(+) + an epoxyqueuosine34 in tRNA + adenine + L-methionine zwitterion <-> a 7-aminomethyl-7-deazaguanosine34 in tRNA + S-adenosyl-L-methionine in the intracellular. MNXR24120_i (EC 2.4.99.17), encoded by MetaCyc_GIZP_1407_MONOMER.
- H(+) + S-adenosyl-L-homocysteine + tRNA containing 5-methylaminomethyl-2-thiouridylate <-> S-adenosyl-L-methionine + a tRNA containing 5-aminomethyl-2-thiouridine in the intracellular. S-adenosyl-L-methionine:tRNA 5-methylaminomethyl-2-thiouridine methyltransferase (EC 2.1.1.61), encoded by MetaCyc_GIZP_1502_MONOMER. KEGG R00601.
- S-adenosyl-L-homocysteine + a methylated methyl acceptor <-> S-adenosyl-L-methionine + a demethylated methyl acceptor in the intracellular. MNXR49698_i (EC 2.1.1.-), no gene assigned.
- H(+) + biotin + 2 5'-deoxyadenosine + 2 L-methionine zwitterion + an unsulfurated sulfur acceptor <-> dethiobiotin(1-) + 2 S-adenosyl-L-methionine + S-sulfanyl-[acceptor] in the intracellular. MNXR49040_i (EC 2.8.1.6), encoded by MetaCyc_GIZP_1354_MONOMER.
- H(+) + L-cysteine zwitterion + a sulfur acceptor <-> L-alanine zwitterion + S-sulfanyl-[acceptor] in the intracellular. MNXR62633_i (EC 2.8.1.7), encoded by MetaCyc_GIZP_217_MONOMER.
- L-cysteine zwitterion + a [ThiI sulfur-carrier protein]-L-cysteine <-> a [ThiI sulfur-carrier protein]-S-sulfanylcysteine + L-alanine zwitterion in the intracellular. MNXR49832_i (EC 2.8.1.7), encoded by MetaCyc_GIZP_217_MONOMER.
- a ThiI sulfur-carrier protein + AMP + a thiocarboxy-adenylated-[ThiS-Protein] <-> a [ThiI sulfur-carrier protein]-S-sulfanylcysteine + a carboxy-adenylated-[ThiS sulfur-carrier protein] in the intracellular. MNXR24016_i, no gene assigned.
- H(+) + 5-methoxy-2-methyl-3-octaprenylhydroquinone + S-adenosyl-L-homocysteine <-> S-adenosyl-L-methionine + 6-methoxy-2-octaprenylhydroquinone in the intracellular. MNXR36762_i (EC 2.1.1.201), encoded by MetaCyc_GIZP_1474_MONOMER or MetaCyc_GIZP_1767_MONOMER or MetaCyc_GIZP_1855_MONOMER.
- S-adenosyl-L-homocysteine + a methylated ribosomal protein L11 <-> S-adenosyl-L-methionine + a non-methylated ribosomal protein L11 in the intracellular. MNXR24277_i, encoded by MetaCyc_GIZP_1840_MONOMER.
- H(+) + N3-methyluracil1498 in 16S rRNA + S-adenosyl-L-homocysteine <-> uracil1498 in 16S rRNA + S-adenosyl-L-methionine in the intracellular. MNXR57396_i (EC 2.1.1.193), encoded by MetaCyc_GIZP_460_MONOMER.
- H(+) + S-adenosyl-L-homocysteine + N1-methylguanine9 in tRNA <-> guanine9 in tRNA + S-adenosyl-L-methionine in the intracellular. MNXR57541_i (EC 2.1.1.221), encoded by MetaCyc_GIZP_1163_MONOMER.
- H(+) + S-adenosyl-L-homocysteine + N1-methylguanine37 in tRNA <-> guanine37 in tRNA + S-adenosyl-L-methionine in the intracellular. MNXR57540_i (EC 2.1.1.228), encoded by MetaCyc_GIZP_1163_MONOMER.
- 2 5'-deoxyadenosine + 2 L-methionine zwitterion + a [lipoyl-carrier protein] N6-lipoyl-L-lysine <-> 2 S-adenosyl-L-methionine + a [lipoyl-carrier protein] N6-octanoyl-L-lysine + 2 hydrogen sulfide in the intracellular. MNXR63990_i (EC 2.8.1.8), encoded by MetaCyc_GIZP_905_MONOMER.
- a [glycine-cleavage complex H protein] N6-octanoyl-L-lysine + lipoylprotein <-> a [lipoyl-carrier protein] N6-octanoyl-L-lysine + glycine cleavage system lipoyl carrier in the intracellular. MNXR62756_i (EC 2.3.1.-), no gene assigned.
- ATP + octanoate + lipoylprotein <-> diphosphate(3-) + AMP + a [lipoyl-carrier protein] N6-octanoyl-L-lysine in the intracellular. MNXR63877_i, no gene assigned.
- an octanoyl-[acp] + lipoylprotein <-> a [lipoyl-carrier protein] N6-octanoyl-L-lysine + holo-[acyl-carrier protein] in the intracellular. MNXR63989_i (EC 2.3.1.181), encoded by MetaCyc_GIZP_1020_MONOMER.
- a cis,cis-delta5,23-C42:2-[acp] + a malonyl-[acp] <-> a cis,cis-delta7,25-3-oxo-C44:2-[acp] + CO(2) + holo-[acyl-carrier protein] in the intracellular. MNXR64048_i (EC 2.3.1.179), encoded by MetaCyc_GIZP_508_MONOMER.